Purine catabolism in Cutibacterium acnes HL045PA1
Subsystem of AGORA2 Cutibacterium acnes HL045PA1, a genome-scale metabolic model of Cutibacterium acnes HL045PA1, version 2.01. It holds 13 reactions and 15 genes.

1. 5aizc decarboxylase (5AIZCDC), EC 4.1.1.21
   5-amino-1-(5-phospho-D-ribosyl)imidazole-4-carboxylate + H+ → 5-amino-1-(5-phospho-D-ribosyl)imidazole + CO2  (cytosol)
   Genes: (HMPREF9566_RS00170 and HMPREF9566_RS00175) or HMPREF9566_RS00175 or HMPREF9566_RS00170

2. 5-Hydroxyisourate amidohydrolase (5HISAH)
   5-Hydroxyisourate + H2O ⇌ 5-Hydroxy-2-oxo-4-ureido-2,5-dihydro-1H-imidazole-5-carboxylate + H+  (cytosol)
   Genes: WP_002520469.1 or HMPREF9566_RS02875

3. Adenosine Deaminase (ADA), EC 3.5.4.4
   Adenosine + H2O + H+ → Inosine + Ammonium  (cytosol)
   Genes: HMPREF9566_RS06130 or WP_002519568.1

4. Purine-Nucleoside Phosphorylase (Inosine) (PUNP5), EC 2.4.2.1, 2.4.2.15
   Inosine + phosphate ⇌ Hypoxanthine + alpha-D-Ribose 1-phosphate  (cytosol)
   Genes: HMPREF9566_RS00265 or WP_002519602.1

5. Purine-Nucleoside Phosphorylase (Deoxyinosine) (PUNP6), EC 2.4.2.1, 2.4.2.4
   Deoxyinosine + phosphate ⇌ 2-Deoxy-D-ribose 1-phosphate + Hypoxanthine  (cytosol)
   Genes: HMPREF9566_RS00265 or WP_002519602.1

6. Purine-Nucleoside Phosphorylase (Deoxyadenosine) (PUNP2), EC 2.4.2.1
   2-deoxyadenosine + phosphate ⇌ 2-Deoxy-D-ribose 1-phosphate + Adenine  (cytosol)
   Genes: HMPREF9566_RS00265 or WP_002519602.1

7. Purine-Nucleoside Phosphorylase (Deoxyguanosine) (PUNP4), EC 2.4.2.1, 2.4.2.4
   Deoxyguanosine + phosphate ⇌ 2-Deoxy-D-ribose 1-phosphate + Guanine  (cytosol)
   Genes: HMPREF9566_RS00265 or WP_002519602.1

8. Guanine Deaminase (GUAD), EC 3.5.4.3
   Guanine + H2O + H+ → Ammonium + Xanthine  (cytosol)
   Genes: HMPREF9566_RS06130 or WP_002519568.1

9. Xanthine phosphoribosyltransferase, reversible (XPPTr), EC 2.4.2.22, 2.4.2.8
   Diphosphate + Xanthosine 5-phosphate ⇌ 5-Phospho-alpha-D-ribose 1-diphosphate + Xanthine  (cytosol)
   Genes: HMPREF9566_RS08175 or HMPREF9566_RS04605

10. Purine-Nucleoside Phosphorylase (Guanosine) (PUNP3), EC 2.4.2.1, 2.4.2.15
   Guanosine + phosphate ⇌ Guanine + alpha-D-Ribose 1-phosphate  (cytosol)
   Genes: HMPREF9566_RS00265 or WP_002519602.1

11. Purine nucleoside:orthophosphate ribosyltransferase (PNSDOPRT)
   Nebularine + phosphate ⇌ Purine + alpha-D-Ribose 1-phosphate  (cytosol)
   Genes: WP_002519602.1

12. adenosine hydrolase (ADNUC), EC 3.2.2.8
   Adenosine + H2O → Adenine + D-ribose  (cytosol)
   Genes: HMPREF9566_RS10780 or WP_002519490.1

13. 5-Nucleotidase (IMP) (NTD11), EC 3.1.3.5, 3.1.3.99
   H2O + IMP → Inosine + phosphate  (cytosol)
   Genes: HMPREF9566_RS10880 or HMPREF9566_RS10875 or HMPREF9566_RS10870

Genes: HMPREF9566_RS00170, HMPREF9566_RS00175, WP_002520469.1, HMPREF9566_RS02875, HMPREF9566_RS06130, WP_002519568.1, HMPREF9566_RS10780, WP_002519490.1, HMPREF9566_RS10880, HMPREF9566_RS10875, HMPREF9566_RS10870, WP_002519602.1, HMPREF9566_RS00265, HMPREF9566_RS08175, HMPREF9566_RS04605